Inorganic Ion Transport and Metabolism in Sulfurimonas autotrophica DSM 16294
Subsystem of KBase model GCF_000147355.1, a genome-scale metabolic model of Sulfurimonas autotrophica DSM 16294. It holds 8 reactions and 13 genes.
The model file names no subsystems; reactions are grouped by the subsystem or pathway that their identifiers have in BiGG, VMH, KEGG or MetaCyc, so a group may be only a fragment of its pathway.

- H+ [extracellular space] + Nitrite [extracellular space] <=> H+ [cytosol] + Nitrite [cytosol]. nitrite transport in via proton symport, reversible, encoded by SAUT_RS03710.
- H2O [cytosol] + ATP [cytosol] + Cd2+ [cytosol] => ADP [cytosol] + Phosphate [cytosol] + H+ [cytosol] + Cd2+ [extracellular space]. Cadmium-translocating P-type ATPase (EC 3.6.3.3, 3.6.3.46, 3.A.3.-.-), encoded by SAUT_RS10455 and SAUT_RS06855.
- H2O [cytosol] + ATP [cytosol] + Fe2+ [extracellular space] => ADP [cytosol] + Phosphate [cytosol] + H+ [cytosol] + Fe2+ [cytosol]. iron (II) transport via ABC system, encoded by SAUT_RS02530 and SAUT_RS02630.
- H2O [cytosol] + ATP [cytosol] + Phosphate [extracellular space] <=> ADP [cytosol] + 2 Phosphate [cytosol] + H+ [cytosol]. phosphate-transporting ATPase (EC 3.6.3.27, 3.A.1.7.-, 7.3.2.1), encoded by SAUT_RS09460 and SAUT_RS09470 and SAUT_RS09475 and SAUT_RS09465.
- H2O [cytosol] + ATP [cytosol] + Zn2+ [extracellular space] => ADP [cytosol] + Phosphate [cytosol] + Zn2+ [cytosol] + H+ [cytosol]. zinc transport via ABC system (EC 3.A.1.15.-, 7.2.2.s), encoded by SAUT_RS10820 and SAUT_RS10825 and SAUT_RS00340 and SAUT_RS00335.
- H2O [cytosol] + ATP [cytosol] + fe3 [extracellular space] => ADP [cytosol] + Phosphate [cytosol] + H+ [cytosol] + fe3 [cytosol]. ATP phosphohydrolase (ferric-ion-transporting) (EC 3.6.3.30, 7.2.2.e), no gene assigned.
- H2O [cytosol] + ATP [cytosol] + Hg2+ [cytosol] => ADP [cytosol] + Phosphate [cytosol] + H+ [cytosol] + Hg2+ [extracellular space]. Mercury (Hg+2) ABC transporter, encoded by SAUT_RS06855 and SAUT_RS10455.
- Sulfate + H+ => 2 O2 + H2S in the cytosol. Hydrogen sulfide oxidation, no gene assigned.

Genes: SAUT_RS03710, SAUT_RS10455, SAUT_RS06855, SAUT_RS02530, SAUT_RS02630, SAUT_RS09460, SAUT_RS09470, SAUT_RS09475, SAUT_RS09465, SAUT_RS10820, SAUT_RS10825, SAUT_RS00340, SAUT_RS00335